One subsystem of Path2Models BMID000000142207, a genome-scale metabolic model of Anabaena sp. 90: 8 reactions and 5 genes.
The model assigns no subsystems; reactions are grouped by the KEGG pathway of their KEGG reaction, so a group may be only a fragment of its pathway. Arrows are two-way because the pipeline did not curate directions.

1. 4-Hydroxyphenylpyruvate:oxygen oxidoreductase (hydroxylating,decarboxylating), EC 1.13.11.27
   CO(2) + homogentisate ⇌ 3-(4-hydroxyphenyl)pyruvate + dioxygen  (intracellular)
   Genes: ANA_C12933
   KEGG R02521

2. L-tyrosine:2-oxoglutarate aminotransferase, EC 2.6.1.1, 2.6.1.5, 2.6.1.57, 2.6.1.9
   2-oxoglutarate + L-tyrosine zwitterion ⇌ 3-(4-hydroxyphenyl)pyruvate + L-glutamate  (intracellular)
   Genes: ANA_C11031 or ANA_C11792
   KEGG R00734

3. L-Tyrosine:oxygen oxidoreductase (deaminating), EC 1.4.3.2
   H(+) + H2O + dioxygen + L-tyrosine zwitterion ⇌ H(+) + NH4(+) + 3-(4-hydroxyphenyl)pyruvate + hydrogen peroxide  (intracellular)
   Genes: ANA_C11031 or ANA_C11792
   KEGG R00729

4. L-tyrosine:pyruvate aminotransferase, EC 2.6.1.58
   pyruvate + L-tyrosine zwitterion ⇌ 3-(4-hydroxyphenyl)pyruvate + L-alanine zwitterion  (intracellular)
   Genes: ANA_C11031 or ANA_C11792
   KEGG R09254

5. Tyramine:oxygen oxidoreductase(deaminating)(flavin-containing), EC 1.4.3.21, 1.4.3.22, 1.4.3.4, 1.4.3.6, 1.4.9.2
   H2O + dioxygen + tyramine ⇌ NH4(+) + hydrogen peroxide + (4-hydroxyphenyl)acetaldehyde  (intracellular)
   Genes: ANA_C12068
   KEGG R02382

6. 4-(2-Aminoethyl)-1,2-benzenediol:oxygen oxidoreductase(deaminating)(flavin-containing), EC 1.4.3.21, 1.4.3.4, 1.4.3.6, 1.4.9.2
   H2O + dopamine + dioxygen ⇌ 3,4-dihydroxyphenylacetaldehyde + NH4(+) + hydrogen peroxide  (intracellular)
   Genes: ANA_C12068
   KEGG R04300

7. Succinate-semialdehyde:NAD+ oxidoreductase, EC 1.2.1.16, 1.2.1.24
   2 H(+) + NADH(2-) + succinate(2-) ⇌ 4-oxobutanoate + H2O + NAD(+)  (intracellular)
   Genes: ANA_C12966
   KEGG R00713

8. Succinate-semialdehyde:NADP+ oxidoreductase, EC 1.2.1.16, 1.2.1.79
   2 H(+) + succinate(2-) + NADPH ⇌ 4-oxobutanoate + H2O + NADP(+)  (intracellular)
   Genes: ANA_C12966
   KEGG R00714

Genes: ANA_C12933, ANA_C12966, ANA_C11031, ANA_C11792, ANA_C12068

Subsystem: Tyrosine metabolism